AGORA2 Bifidobacterium breve NCFB 2258, a genome-scale metabolic model of Bifidobacterium breve NCFB 2258: subsystems with one or two reactions

Pentose and glucuronate interconversions
- L-arabinitol + NADP+ ⇌ L-arabinose + H+ + NADPH in the cytosol. L-arabinitol:NADP oxidoreductase (EC 1.1.1.21), encoded by B2258_RS07350 or B2258_RS06370 or B2258_RS06325.
- aldehydo-D-xylose ⇌ D-xylulose in the cytosol. xylose isomerase (EC 5.3.1.5), no gene assigned.

Butanoate metabolism
- (S)-2-Acetolactate + H+ → (R)-Acetoin + CO2 in the cytosol. acetolactate decarboxylase (EC 4.1.1.5), encoded by B2258_RS08315.

Fatty acid oxidation
- acyl carrier protein + Acetyl-CoA ⇌ Acetyl-ACP + CoA in the cytosol. Acetyl Coenzyme A Acp Transacylase (EC 2.3.1.38), no gene assigned.
- acyl carrier protein + Malonyl-CoA ⇌ CoA + Malonyl-[acyl-carrier protein] in the cytosol. Malonyl Coenzyme A-Acp Transacylase (EC 2.3.1.85), no gene assigned.

Biotin metabolism
- Holocarboxylase (biotin covalent bound to Lys residue of apoC) + ATP + Bicarbonate → ADP + Carboxybiotin-carboxyl-carrier protein + H+ + phosphate in the cytosol. biotin-carboxyl-carrier-protein:carbon-dioxide ligase (ADP-forming), encoded by B2258_RS08765 and unknown genes and B2258_RS08765.

Nucleotide sugar metabolism
- dTTP + D-Glucose 1-phosphate + H+ → dTDP-glucose(2-) + Diphosphate in the cytosol. Glucose-1-Phosphate Thymidylyltransferase (EC 2.7.7.24), encoded by B2258_RS09155.
- dTDP-glucose(2-) → dTDP-4-dehydro-6-deoxy-alpha-D-glucose(2-) + H2O in the cytosol. DTDPglucose 4, 6-Dehydratase (EC 4.2.1.46), encoded by B2258_RS09165.

Lipopolysaccharide biosynthesis
- phosphate + Sucrose ⇌ D-Fructose + D-Glucose 1-phosphate in the cytosol. Glucosyltransferase IV, reversible (EC 2.4.1.-), encoded by B2258_RS00435.
- dTDP-4-dehydro-6-deoxy-L-mannose(2-) + H+ + NADPH ⇌ dTDP-L-rhamnose + NADP+ in the cytosol. dTDP-4-dehydrorhamnose reductase, reversible (EC 1.1.1.133), encoded by B2258_RS09160.

tRNA Charging
- L-Glutamyl-tRNA(Glu) + H+ + NADPH → L-Glutamate 1-semialdehyde + NADP+ + tRNA (Glu) in the cytosol. glutamyl-tRNA reductase (EC 1.2.1.70), no gene assigned.
- ATP + L-glutamate + tRNA (Glu) → AMP + L-Glutamyl-tRNA(Glu) + Diphosphate in the cytosol. Glutamyl-tRNA synthetase (EC 6.1.1.17), encoded by B2258_RS00855.

Tetrahydrobiopterin metabolism
- GTP + H2O → 7,8-dihydroneopterin 3-triphosphate(4-) + Formate + H+ in the cytosol. GTP Cyclohydrolase I (EC 3.5.4.16), encoded by B2258_RS07410.

Miscellaneous
- CO2 + H2O ⇌ H+ + Bicarbonate in the cytosol. Carboxylic Acid Dissociation (EC 4.2.1.1), encoded by B2258_RS00105.

Oxidative phosphorylation
- H2O + Diphosphate → H+ + 2 phosphate in the cytosol. Inorganic Diphosphatase (EC 3.6.1.1), encoded by B2258_RS01395.

Lipoate metabolism
- ATP + Lipoate ⇌ lipoyl-AMP(1-) + Diphosphate in the cytosol. RE1944 (EC 2.3.1.65), encoded by B2258_RS02180.

ROS detoxification
- Hydrogen peroxide + Reduced thioredoxin → 2 H2O + Oxidized thioredoxin in the cytosol. hydrogen peroxide reductase (thioredoxin) (EC 1.11.1.7), encoded by B2258_RS02140.

Others
- H2O + Peptide-L-methionine + Oxidized thioredoxin ⇌ Peptide-L-methionine (R)-S-oxide + Reduced thioredoxin in the cytosol. Peptide-methionine thioredoxin-disulfide S-oxidoreductase, encoded by B2258_RS00325.

Sulfur metabolism
- H+ + NADPH + Oxidized thioredoxin ⇌ NADP+ + Reduced thioredoxin in the cytosol. Thioredoxin reductase (EC 1.8.1.9), encoded by B2258_RS09690.